Cardiolipin Biosynthesis CL(13:0/i-13:0/20:0/21:0) (SMP0271515)

Organism: Mus musculus
Category: Metabolite Pathway / Metabolic

Summary
Cardiolipin (CL) is an important component of the inner mitochondrial membrane where it constitutes about 20% of the total lipid composition. It is essential for the optimal function of numerous enzymes that are involved in mitochondrial energy metabolism (Wikipedia). Cardiolipin biosynthesis occurs mainly in the mitochondria, but there also exists an alternative synthesis route for CDP-diacylglycerol that takes place in the endoplasmic reticulum. This second route may supplement this pathway. All membrane-localized enzymes are coloured dark green in the image. First, dihydroxyacetone phosphate (or glycerone phosphate) from glycolysis is used by the cytosolic enzyme glycerol-3-phosphate dehydrogenase [NAD(+)] to synthesize sn-glycerol 3-phosphate. Second, the mitochondrial outer membrane enzyme glycerol-3-phosphate acyltransferase esterifies an acyl-group to the sn-1 position of sn-glycerol 3-phosphate to form 1-acyl-sn-glycerol 3-phosphate (lysophosphatidic acid or LPA). Third, the enzyme 1-acyl-sn-glycerol-3-phosphate acyltransferase converts LPA into phosphatidic acid (PA or 1,2-diacyl-sn-glycerol 3-phosphate) by esterifying an acyl-group to the sn-2 position of the glycerol backbone. PA is then transferred to the inner mitochondrial membrane to continue cardiolipin synthesis. Fourth, magnesium-dependent phosphatidate cytidylyltransferase catalyzes the conversion of PA into CDP-diacylglycerol. Fifth, CDP-diacylglycerol--glycerol-3-phosphate 3-phosphatidyltransferase synthesizes phosphatidylglycerophosphate (PGP). Sixth, phosphatidylglycerophosphatase and protein-tyrosine phosphatase dephosphorylates PGP to form phosphatidylglycerol (PG). Last, cardiolipin synthase catalyzes the synthesis of cardiolipin by transferring a phosphatidyl group from a second CDP-diacylglycerol to PG. It requires a divalent metal cation cofactor.

References
PMID 3027100, PMID 3755721, PMID 3015943, PMID 1721057, PMID 16682971, PMID 16141072